Gut microbiome atlas model msp_1820: Nitrotoluene degradation
Organism: Clostridium sp. CL-2 (metagenomic species pangenome msp_1820)
3 reactions.
The model file names no subsystems; reactions are grouped by the subsystem or pathway that their identifiers have in BiGG, VMH, KEGG or MetaCyc, so a group may be only a fragment of its pathway.

1. rxn07804, EC 1.-.-.-
   2 NADPH + 2 H+ + Trinitrotoluene => H2O + 2 NADP + 4-Hydroxylamino-2,6-dinitrotoluene  (cytosol)

2. rxn07807, EC 1.-.-.-
   2 NADH + 2 H+ + Trinitrotoluene => H2O + 2 NAD + 4-Hydroxylamino-2,6-dinitrotoluene  (cytosol)

3. rxn07832, EC 1.-.-.-
   2 NADH + 2 H+ + Trinitrotoluene <=> H2O + 2 NAD + 2-Hydroxylamino-4,6-dinitrotoluene  (cytosol)